One subsystem of AGORA2 Salmonella enterica subsp enterica serovar Montevideo str LQC 10, a genome-scale metabolic model of Salmonella enterica subsp enterica serovar Montevideo str LQC 10, version 2.01: 9 reactions and 11 genes.

- Fe2+ + Protoporphyrin -> 2 H+ + Protoheme in the cytosol. Ferrochelatase, Cytosol, encoded by SEEM010_RS28605.
- Farnesyl diphosphate + H2O + Protoheme -> Heme O + Diphosphate in the cytosol. Heme O synthase (EC 2.5.1.-), encoded by SEEM010_RS28360.
- L-Glutamate 1-semialdehyde <-> 5-Amino-4-oxopentanoate in the cytosol. glutamate-1-semialdehyde aminotransferase (EC 5.4.3.8), encoded by SEEM010_RS42710.
- 2 5-Amino-4-oxopentanoate -> 2 H2O + H+ + Porphobilinogen in the cytosol. Porphobilinogen Synthase (EC 4.2.1.24), encoded by SEEM010_RS28050.
- H2O + 4 Porphobilinogen -> Hydroxymethylbilane + 4 Ammonium in the cytosol. Hydroxymethylbilane Synthase (EC 2.5.1.61, 4.3.1.8), encoded by SEEM010_RS36985.
- Hydroxymethylbilane -> H2O + Uroporphyrinogen III in the cytosol. Uroporphyrinogen-Iii Synthase (EC 4.2.1.75), encoded by (WP_000025502.1 or SEEM010_RS36980) or (SEEM010_RS28040 or WP_000107081.1).
- 4 H+ + Uroporphyrinogen III -> 4 CO2 + Coproporphyrinogen III in the cytosol. Uroporphyrinogen Decarboxylase (Uroporphyrinogen Iii) (EC 4.1.1.37), encoded by SEEM010_RS43410.
- Coproporphyrinogen III + 2 H+ + O2 -> 2 CO2 + 2 H2O + Protoporphyrinogen IX in the cytosol. Coproporphyrinogen Oxidase (O2 Required) (EC 1.3.3.3), encoded by SEEM010_RS41730.
- UroporphyrinogenI + 4 H+ -> 4 CO2 + Coproporphyrinogen I in the cytosol. uroporphyrinogen decarboxylase (uroporphyrinogen I) (EC 4.1.1.37), encoded by SEEM010_RS43410.

Subsystem: Heme synthesis